One subsystem of Path2Models BMID000000140772, a genome-scale metabolic model of Salmonella newport (strain SL254): 1 reaction and 1 gene.
The model assigns no subsystems; reactions are grouped by the KEGG pathway of their KEGG reaction, so a group may be only a fragment of its pathway. Arrows are two-way because the pipeline did not curate directions.

reaction | equation | compartment | EC | gene rule | PMID
Phenylacetaldehyde:NAD+ oxidoreductase | H2O + phenylacetaldehyde + NAD(+) ⇌ 2 H(+) + NADH(2-) + phenylacetate | intracellular | 1.2.1.39, 1.2.1.5 | SNSL254_A3379 | -

Subsystem: Styrene degradation